Reactions with no subsystem in an organism or community that the file does not name
Subsystem of ModelinRefCondition_sqdg184_6_9_12_15_c (bgoli/cbmpy-dev), a genome-scale metabolic model of an organism or community that the file does not name. It holds 47 reactions.

reaction | equation | compartment | EC | gene rule | PMID
BiomassLipid | 0.13211 Digalactosyl-diacylglycerol(n-C16) + 0.009757 Digalactosyl-diacylglycerol(n-C16_1) + 0.00226 Digalactosyl-diacylglycerol(n-C18_0) + 0.002953 Digalactosyl-diacylglycerol(n-C18_1) + 0.002953 Digalactosyl-diacylglycerol(n-C18_1) + 0.033727 Digalactosyl-diacylglycerol(n-C18_2) + 0.073361 Digalactosyl-diacylglycerol(n-C18_3) + 0.000963 Digalactosyl-diacylglycerol(n-C18_3) + 0.00398 Digalactosyl-diacylglycerol(n-C18_4) + 0.192938 1,2-Diacyl-3-beta-D-galactosyl-sn-glycerol (n-C16) + 0.01123 1,2-Diacyl-3-beta-D-galactosyl-sn-glycerol (n-C16_1) + 0.000497 1,2-Diacyl-3-beta-D-galactosyl-sn-glycerol (n-C18_0) + 0.004602 1,2-Diacyl-3-beta-D-galactosyl-sn-glycerol (n-C18_1) + 0.004602 1,2-Diacyl-3-beta-D-galactosyl-sn-glycerol (n-C18_1) + 0.061434 1,2-Diacyl-3-beta-D-galactosyl-sn-glycerol (n-C18_2) + 0.091587 1,2-Diacyl-3-beta-D-galactosyl-sn-glycerol (n-C18_3) + 0.00046 1,2-Diacyl-3-beta-D-galactosyl-sn-glycerol (n-C18_3) + 0.002761 1,2-Diacyl-3-beta-D-galactosyl-sn-glycerol (n-C18_4) + 0.05087 Phosphatidylglycerol (dihexadecanoyl, n-C16_0) + 0.000867 Phosphatidylglycerol (dihexadec-9-enoyl, n-C16_1) + 0.001744 Phosphatidylglycerol (dioctadecanoyl, n-C18_0) + 0.003246 Phosphatidylglycerol (dioctadec-9-enoyl, n-C18_1) + 0.003246 Phosphatidylglycerol (dioctadec-enoyl, n-C18_1) + 0.032967 Phosphatidylglycerol (dioctadec-9-12-dienoyl, n-C18_2) + 6e-06 Phosphatidylglycerol (dioctadec-6-9-12-trienoyl, n-C18_3) + 0.008236 Phosphatidylglycerol (dioctadec-9-12-15-trienoyl, n-C18_3) + 6e-06 Phosphatidylglycerol (dioctadec-6-9-12-15-tetraenoyl, n-C18_4) + 0.151958 Sulfoquinovosyldiacylglycerol (n-C16_0) + 0.017555 Sulfoquinovosyldiacylglycerol (n-C16_1) + 0.003336 Sulfoquinovosyldiacylglycerol (n-C18_0) + 0.01952 Sulfoquinovosyldiacylglycerol (n-C18_1) + 0.01952 Sulfoquinovosyldiacylglycerol (n-C18_1) + 0.051887 Sulfoquinovosyldiacylglycerol (n-C18_2) + 0.001606 Sulfoquinovosyldiacylglycerol (n-C18_3) + 0.002224 Sulfoquinovosyldiacylglycerol (n-C18_3) + 6e-06 Sulfoquinovosyldiacylglycerol (n-C18_4) → Biomass Lipid | cytosol | - | - | -
BiomassMixo | 4.60008 Biomass Protein [cytosol] + 0.100827 Biomass DNA [cytosol] + 0.530238 Biomass RNA [cytosol] + 0.025228 Biomass Peptidoglycan [periplasm] + 0.025228 Biomass LPS [cytosol] + 0.157195 Biomass Lipid [cytosol] + 0.0684302 Biomass Soluble Pool [cytosol] + 0.232742 Biomass Ion [cytosol] + 0.0109472 Biomass Pigment [cytosol] + 16.8801 ATP [cytosol] + 12.28 H2O [cytosol] → 16.8801 ADP [cytosol] + 16.8801 H+ [cytosol] + 16.8725 Phosphate [cytosol] | several | - | - | -
BiomassHetero | 4.60008 Biomass Protein [cytosol] + 0.100827 Biomass DNA [cytosol] + 0.530238 Biomass RNA [cytosol] + 0.025228 Biomass Peptidoglycan [periplasm] + 0.025228 Biomass LPS [cytosol] + 0.157195 Biomass Lipid [cytosol] + 0.0684302 Biomass Soluble Pool [cytosol] + 0.232742 Biomass Ion [cytosol] + 0.0109472 Biomass Pigment [cytosol] + 17.7001 ATP [cytosol] + 13.1 H2O [cytosol] → 17.7001 ADP [cytosol] + 17.7001 H+ [cytosol] + 17.6925 Phosphate [cytosol] | several | - | - | -
BiomassAuto | 4.60008 Biomass Protein [cytosol] + 0.100827 Biomass DNA [cytosol] + 0.530238 Biomass RNA [cytosol] + 0.025228 Biomass Peptidoglycan [periplasm] + 0.025228 Biomass LPS [cytosol] + 0.157195 Biomass Lipid [cytosol] + 0.0684302 Biomass Soluble Pool [cytosol] + 0.232742 Biomass Ion [cytosol] + 0.0109472 Biomass Pigment [cytosol] + 0.21031 Biomass Glycogen [cytosol] + 31.8401 ATP [cytosol] + 27.24 H2O [cytosol] → 31.8401 ADP [cytosol] + 31.8401 H+ [cytosol] + 31.8325 Phosphate [cytosol] | several | - | - | -
BiomassGlycogen | Glycogen → Biomass Glycogen | cytosol | - | - | -
DNA (cytosine-5-)-methyltransferase | S-Adenosyl-L-methionine + DNA → H+ + S-Adenosyl-L-homocysteine + DNA 5-methylcytosine | cytosol | - | - | -
hydroxypyruvate reductase (NADH) | H+ + NADH + Hydroxypyruvate → NAD+ + (R)-Glycerate | cytosol | - | - | -
aldehyde dehydrogenase (acetaldehyde, NAD) | NAD+ + H2O + Acetaldehyde ⇌ 2 H+ + NADH + Acetate | cytosol | - | - | -
ornithine transacetylase reversible | L-Glutamate + N2-Acetyl-L-ornithine ⇌ N-Acetyl-L-glutamate + Ornithine | cytosol | - | - | -
MNXR6118 | dTDPglucose ⇌ dTDPgalactose | cytosol | - | - | -
MNXR33817 | CTP + D-Glucose 1-phosphate + H+ → CDPglucose + Diphosphate | cytosol | - | - | -
acetohydroxy acid isomeroreductase | H+ + NADPH + (S)-2-Acetolactate → NADP+ + (R)-2,3-Dihydroxy-3-methylbutanoate | cytosol | - | - | -
acetyl-CoA carboxylase, reversible reaction | ATP + Acetyl-CoA + Bicarbonate ⇌ ADP + H+ + Malonyl-CoA + Phosphate | cytosol | - | - | -
BiomassSolubleP | 0.309673 Chlorophyll a + 0.0032588 5-Methyltetrahydrofolate + 0.000782257 Undecaprenyl diphosphate + 0.0985574 Spermidine + 0.0240303 Phylloquinone + 0.00143602 Succinyl-CoA + 0.00326318 5,10-Methylenetetrahydrofolate + 0.0032588 Reduced glutathione + 0.0032588 Heme O + 0.0032588 Heme A + 0.00326362 Protoheme + 0.00326318 FAD + 0.0032588 S-Adenosyl-L-methionine + 0.000652738 NADH + 0.0261098 NAD+ + 0.0048955 NADPH + 0.00163188 NADP+ + 0.00407715 Acetyl-CoA + 0.000456918 Malonyl-CoA + 0.00244775 CoA + 0.00326362 Riboflavin + 0.0032588 Adenosylcobalamin + 0.486189 Putrescine + 0.0032588 10-Formyltetrahydrofolate + 0.00326362 5,6,7,8-Tetrahydrofolate + 0.0032588 chorismate → Biomass Soluble Pool | cytosol | - | - | -
B-ketotiolase | 2 Acetyl-CoA → Acetoacetyl-CoA + CoA | cytosol | - | - | -
thiamine-phosphate kinase | ATP + Thiamin monophosphate ⇌ ADP + Thiamine diphosphate | cytosol | - | - | -
MNXR7081 | 5-Guanidino-2-oxopentanoate → 4-Guanidinobutanal + CO2 | cytosol | - | - | -
1-(5-phosphoribosyl)-5-[(5-phosphoribosylamino)methylideneamino)imidazole-4-carboxamide isomerase (irreversible) | 1-(5-Phosphoribosyl)-5-[(5-phosphoribosylamino)methylideneamino]imidazole-4-carboxamide → 5-[(5-phospho-1-deoxyribulos-1-ylamino)methylideneamino]-1-(5-phosphoribosyl)imidazole-4-carboxamide | cytosol | - | - | -
ferredoxin_thioredoxin reductase | 2 H+ + 2 Reduced ferredoxin + Oxidized thioredoxin → 2 Oxidized ferredoxin + Reduced thioredoxin | cytosol | 1.8.7.2 | - | -
23BDD | R-Acetoin + NADPH + H+ ⇌ NADP+ + butane-2,3-diol | cytosol | - | - | -
ketol-acid reductoisomerase (2-Aceto-2-hydroxybutanoate) | H+ + NADPH + (S)-2-Aceto-2-hydroxybutanoate → NADP+ + (R)-2,3-Dihydroxy-3-methylpentanoate | cytosol | - | - | -
MNXR15637 | 5,10-Methenyltetrahydrofolate + N1-(5-Phospho-D-ribosyl)glycinamide + H2O → 2 H+ + 5,6,7,8-Tetrahydrofolate + N2-Formyl-N1-(5-phospho-D-ribosyl)glycinamide | cytosol | - | - | -
MNXR33992 | H2O + L-Glutamate + H+ + 2,3,4,5-Tetrahydrodipicolinate → LL-2,6-Diaminoheptanedioate + 2-Oxoglutarate | cytosol | - | - | -
ACONT1 | Citrate ⇌ H2O + cis-Aconitate | cytosol | - | - | -
ACONT2 | cis-Aconitate + H2O ⇌ Isocitrate | cytosol | - | - | -
shikimate dehydrogenase | H+ + NADPH + 3-Dehydroshikimate → NADP+ + Shikimate | cytosol | - | - | -
Glycolate oxidase (nadh) | NAD+ + Glycolate → H+ + NADH + Glyoxylate | cytosol | - | - | -
serine-glyoxilate aminotransferase(2) | L-Alanine + Glyoxylate ⇌ Pyruvate + Glycine | cytosol | - | - | -
BiomassProtein | 0.0849442 L-Alanine + 0.050423 L-Arginine + 0.0405602 L-Asparagine + 0.050323 L-Aspartate + 0.00996374 L-Cysteine + 0.0556556 L-Glutamine + 0.0605881 L-Glutamate + 0.0738726 Glycine + 0.018619 L-Histidine + 0.0628011 L-Isoleucine + 0.114131 L-Leucine + 0.0418688 L-Lysine + 0.0196255 L-Methionine + 0.040158 L-Phenylalanine + 0.0513274 L-Proline + 0.0580707 L-Serine + 0.0549512 L-Threonine + 0.0154991 L-Tryptophan + 0.0291865 L-Tyrosine + 0.0674315 L-Valine + 4.32 ATP + 4.32 H2O → 4.32 ADP + 4.32 Phosphate + 4.32 H+ + Biomass Protein | cytosol | - | - | -
L-alanine dehydrogenase | H+ + NADH + Pyruvate + Ammonium → NAD+ + H2O + L-Alanine | cytosol | - | - | -
Acetyl-CoA ACP transacylase | acyl carrier protein + Acetyl-CoA ⇌ CoA + Acetyl-ACP | cytosol | - | - | -
Glucose-6-phosphate isomerase (2) | D-Glucose 6-phosphate ⇌ D-Fructose 6-phosphate | cytosol | - | - | -
protochlorophyllide oxidoreductase | H+ + NADPH + Protochlorophyllide → NADP+ + Chlorophyllide a | cytosol | - | - | -
BiomassIon | 0.726986 potassium + 0.0488094 Ammonium + 0.0325395 magnesium + 0.0193863 Calcium + 0.0292857 Fe2+ + 0.0292857 Fe3+ + 0.0129242 Cu2+ + 0.0130144 Mn2+ + 0.0130157 Molybdate + 0.0130157 Co2+ + 0.0129242 Zinc + 0.0162712 Sulfate + 0.0162712 Phosphate + 0.0162712 Sodium → Biomass Ion | cytosol | - | - | -
dihydoorotic acid dehydrogenase | O2 + (S)-Dihydroorotate ⇌ Hydrogen peroxide + Orotate | cytosol | - | - | -
threonine-phosphate synthase | ATP + L-Threonine → ADP + H+ + L-Threonine O-3-phosphate | cytosol | - | - | -
3-phosphoshikimate 1-carboxyvinyltransferase, irreversible | Phosphoenolpyruvate + Shikimate 5-phosphate → Phosphate + 5-O-(1-Carboxyvinyl)-3-phosphoshikimate | cytosol | - | - | -
BiomassDNA | 0.260952 dATP + 0.23825 dCTP + 0.238944 dGTP + 0.261854 dTTP + 3.36 ATP + 3.36 H2O → 3.36 ADP + 3.36 Phosphate + 3.36 H+ + Diphosphate + Biomass DNA | cytosol | - | - | -
L-Arginine deiminase | H2O + L-Arginine → Ammonium + L-Citrulline | cytosol | - | - | -
BiomassRNA | 2.66686 ATP + 0.259035 UTP + 0.234046 CTP + 0.250058 GTP + 2.41 H2O → 2.41 ADP + 2.41 Phosphate + 2.41 H+ + Diphosphate + Biomass RNA | cytosol | - | - | -
O-Acetyl-L-homoserine acetate-lyase (adding methanethiol) | Hydrogen sulfide + O Acetyl L homoserine → H+ + Acetate + L-Homocysteine | cytosol | - | - | -
BiomassLPS | Lipid A Disaccharide → Biomass LPS | cytosol | - | - | -
3-hydroxyisobutyrate dehydrogenase | NAD+ + 3-Hydroxy-2-methylpropanoate → H+ + NADH + (S)-Methylmalonate semialdehyde | cytosol | - | - | -
BiomassPigment | 0.147453 gamma-Carotene + 0.31261 beta-Carotene + 0.265419 Zeaxanthin + 0.230031 Echinenone + 0.00132253 gamma-Tocopherol + 0.0240463 alpha-Tocopherol + 0.0204399 delta-Tocopherol + 0.00132253 beta-Tocopherol → Biomass Pigment | cytosol | - | - | -
deoxyadenylate kinase | ATP + dAMP ⇌ ADP + dADP | cytosol | - | - | -
glyceraldehyde-3-phosphate dehydrogenase | NAD+ + Phosphate + Glyceraldehyde 3-phosphate → H+ + NADH + 3-Phospho-D-glyceroyl phosphate | cytosol | - | - | -
dethiobiotin synthase | ATP + CO2 + 7,8-Diaminononanoate ⇌ ADP + 3 H+ + Phosphate + Dethiobiotin | cytosol | - | - | -